One subsystem of AGORA2 Leuconostoc citreum LBAE C11, a genome-scale metabolic model of Leuconostoc citreum LBAE C11, version 2.01: 14 reactions and 8 genes.
Reactions are grouped by the subsystem they have in other AGORA2 strains.

reaction | equation | compartment | EC | gene rule | PMID
O-Acetyl-L-homoserine acetate-lyase | O-Acetyl-L-homoserine + Reduced thioredoxin + thiosulfate(2-) <-> Acetate + proton + L-homocysteine + Sulfite + Oxidized thioredoxin | cytoplasm | 2.5.1.49 | LEUCOC11_RS06415 | -
homocysteine S-methyltransferase | S-Adenosyl-L-methionine + L-homocysteine -> S-Adenosyl-L-homocysteine + proton + L-methionine | cytoplasm | 2.1.1.10 | LEUCOC11_RS00945 | -
S-adenosylhomocysteine nucleosidase reversible | S-Adenosyl-L-homocysteine + Water <-> Adenine + S-Ribosyl-L-homocysteine | cytoplasm | 3.2.2.9 | LEUCOC11_RS05750 and LEUCOC11_RS05750 | -
S-ribosylhomocysteine cleavage enzyme | S-Ribosyl-L-homocysteine -> 4,5-dihydroxy-2,3-pentanedione + L-homocysteine | cytoplasm | 4.4.1.21 | LEUCOC11_RS06430 | -
Homocysteine Methyltransferase | L-homocysteine + S-Methyl-L-methionine -> proton + 2 L-methionine | cytoplasm | 2.1.1.10 | LEUCOC11_RS00945 | -
Methionine Adenosyltransferase | ATP + Water + L-methionine -> S-Adenosyl-L-methionine + hydrogenphosphate + Diphosphate | cytoplasm | 2.5.1.6 | LEUCOC11_RS03785 | -
L-methionine-S-oxide reductase, reversible | L-Methionine Sulfoxide + Reduced thioredoxin <-> Water + L-methionine + Oxidized thioredoxin | cytoplasm | 1.8.4.13, 1.8.4.14 | LEUCOC11_RS07695 | -
Cysteine Desulfhydrase | L-cysteine + Water -> Hydrogen sulfide + Ammonium + Pyruvate | cytoplasm | 4.4.1.1 | LEUCOC11_RS06420 | -
O-acetylhomoserine (thiol)-lyase | O-Acetyl-L-homoserine + Hydrogen sulfide -> Acetate + proton + L-homocysteine | cytoplasm | 2.5.1.49 | LEUCOC11_RS06415 | -
homoserine O-succinyltransferase | L-homoserine + Succinyl-CoA -> Coenzyme A + O-Succinyl-L-homoserine | cytoplasm | 2.3.1.46 | LEUCOC11_RS06410 | -
O-succinylhomoserine lyase reversible | L-cysteine + O-Succinyl-L-homoserine <-> L-cystathionine + proton + Succinate | cytoplasm | 4.2.99.9 | LEUCOC11_RS06415 | -
cystathionine b-lyase | L-cystathionine + Water -> L-homocysteine + Ammonium + Pyruvate | cytoplasm | 4.4.1.8 | LEUCOC11_RS06420 | -
O-succinylhomoserine lyase (elimination), reversible | Water + O-Succinyl-L-homoserine <-> 2-Oxobutanoate + proton + Ammonium + Succinate | cytoplasm | 4.2.99.9 | LEUCOC11_RS06415 | -
O-Acetyl-L-homoserine succinate-lyase (adding cysteine) | O-Acetyl-L-homoserine + L-cysteine -> Acetate + L-cystathionine + proton | cytoplasm | 2.5.1.48 | LEUCOC11_RS06415 | -

Subsystem: Methionine and cysteine metabolism